Streptomycin biosynthesis in Levilactobacillus brevis
Subsystem of 1580.66 (emmamglass/ProbioticsAndWomensHealth), a genome-scale metabolic model of Levilactobacillus brevis. It holds 6 reactions and 15 genes.
The model file names no subsystems; reactions are grouped by the subsystem or pathway that their identifiers have in BiGG, VMH, KEGG or MetaCyc, so a group may be only a fragment of its pathway.
The model names genes by KEGG entries, such as lbk:LVISKB_0974. These are probably homologs, not this organism's own genes.

1. Hexokinase (rxn34232_c), EC 2.7.1.1, 2.7.1.2
   ATP + D-Glucose <-> D-glucose-6-phosphate + ADP + H+  (cytosol)
   Genes: lbk:LVISKB_0974 or aqt:FN924_15425 or ljo:LJ_0195 or vil:CFK37_10350 or pbj:VN24_22950 or lbk:LVISKB_2108 or byi:BYI23_A007240

2. Dttp:Alpha-D-Glucose-1-Phosphate Thymidylyltransferase (rxn33715_c), EC 2.7.7.24
   Glucose-1-phosphate + TTP <-> PPi + dTDPglucose  (cytosol)
   Genes: lcv:FBA2_07950 or efc:EFAU004_01394

3. Dtdp-Glucose 4,6-Dehydratase (rxn33182_c), EC 4.2.1.46
   dTDPglucose -> H2O + dTDP-4-oxo-6-deoxy-D-glucose  (cytosol)
   Genes: lru:HMPREF0538_20365 or lbk:LVISKB_1573

4. dTDP-4-dehydro-6-deoxy-D-glucose 3,5-epimerase (rxn02000_c), EC 5.1.3.13
   dTDP-4-oxo-6-deoxy-D-glucose <-> dTDP-4-oxo-L-rhamnose  (cytosol)
   Genes: lcv:FBA2_07945 or lbk:LVISKB_1574

5. Dtdp-4-Dehydrorhamnose Reductase (rxn32259_c), EC 1.1.1.133
   NADPH + H+ + dTDP-4-oxo-L-rhamnose <-> dTDP-rhamnose + NADP  (cytosol)
   Genes: lbk:LVISKB_1572

6. Myo-Inositol-1(Or 4)-Monophosphatase (rxn28001_c), EC 3.1.3.25
   Inositol 3-phosphate + H2O -> Phosphate + L-Inositol  (cytosol)
   Genes: lbk:LVISKB_1349

Genes: lbk:LVISKB_0974, aqt:FN924_15425, ljo:LJ_0195, vil:CFK37_10350, pbj:VN24_22950, lbk:LVISKB_2108, byi:BYI23_A007240, lcv:FBA2_07945, lbk:LVISKB_1574, lcv:FBA2_07950, efc:EFAU004_01394, lru:HMPREF0538_20365, lbk:LVISKB_1573, lbk:LVISKB_1349, lbk:LVISKB_1572